Reactions with no subsystem in Lactobacillus delbrueckii subsp. lactis DSM 20072 (part 2 of 2)
Subsystem of Lactobacillus delbrueckii subsp. lactis DSM 20072 (Tjmoutinho/Lactobacillus), a genome-scale metabolic model of Lactobacillus delbrueckii subsp. lactis DSM 20072. It holds 268 reactions and 178 genes.

- NADPH + H+ + 8-methyl-3-oxo-decanoyl-ACP → NADP + 8-methyl-3-hydroxy-decanoyl-ACP in the cytosol. 8-methyl-3-oxo-decanoyl-ACP:NADP+ oxidoreductase (EC 1.1.1.0), no gene assigned.
- 8-methyl-3-hydroxy-decanoyl-ACP → H2O + 8-methyl-trans-dec-2-enoyl-ACP in the cytosol. 8-methyl-3-hydroxy-decanoyl-ACP hydro-lyase (EC 4.2.1.0), no gene assigned.
- NADH + H+ + 8-methyl-trans-dec-2-enoyl-ACP → NAD + 8-methyl-decanoyl-ACP in the cytosol. 8-methyl-trans-dec-2-enoyl-ACP:NAD+ oxidoreductase (A-specific) (EC 1.3.1.0), encoded by 888027_._3_._peg_._1807.
- Malonyl-acyl-carrierprotein- + 8-methyl-decanoyl-ACP → CO2 + ACP + 10-methyl-3-oxo-dodecanoyl-ACP in the cytosol. 8-methyl-decanoyl-ACP:malonyl-[acyl-carrier-protein] C-acyltransferase (decarboxylating) (EC 2.3.1.0), encoded by 888027_._3_._peg_._1797 and 888027_._3_._peg_._1801.
- NADPH + H+ + 10-methyl-3-oxo-dodecanoyl-ACP → NADP + 10-methyl-3-hydroxy-dodecanoyl-ACP in the cytosol. 10-methyl-3-oxo-dodecanoyl-ACP:NADP+ oxidoreductase (EC 1.1.1.0), no gene assigned.
- 10-methyl-3-hydroxy-dodecanoyl-ACP → H2O + 10-methyl-trans-dodec-2-enoyl-ACP in the cytosol. 10-methyl-3-hydroxy-dodecanoyl-ACP hydro-lyase (EC 4.2.1.0), no gene assigned.
- NADH + H+ + 10-methyl-trans-dodec-2-enoyl-ACP → NAD + 10-methyl-dodecanoyl-ACP in the cytosol. 10-methyl-trans-dodec-2-enoyl-ACP:NAD+ oxidoreductase (A-specific) (EC 1.3.1.0), encoded by 888027_._3_._peg_._1807.
- Malonyl-acyl-carrierprotein- + 10-methyl-dodecanoyl-ACP → CO2 + ACP + 12-methyl-3-oxo-tetra-decanoyl-ACP in the cytosol. 10-methyl-dodecanoyl-ACP:malonyl-[acyl-carrier-protein] C-acyltransferase (decarboxylating) (EC 2.3.1.0), encoded by 888027_._3_._peg_._1797 and 888027_._3_._peg_._1801.
- NADPH + H+ + 12-methyl-3-oxo-tetra-decanoyl-ACP → NADP + 12-methyl-3-hydroxy-tetra-decanoyl-ACP in the cytosol. 12-methyl-3-oxo-tetra-decanoyl-ACP:NADP+ oxidoreductase (EC 1.1.1.0), no gene assigned.
- 12-methyl-3-hydroxy-tetra-decanoyl-ACP → H2O + 12-methyl-trans-tetra-dec-2-enoyl-ACP in the cytosol. 12-methyl-3-hydroxy-tetra-decanoyl-ACP hydro-lyase (EC 4.2.1.0), no gene assigned.
- NADH + H+ + 12-methyl-trans-tetra-dec-2-enoyl-ACP → NAD + 12-methyl-tetra-decanoyl-ACP in the cytosol. 12-methyl-trans-tetra-dec-2-enoyl-ACP:NAD+ oxidoreductase (A-specific) (EC 1.3.1.0), encoded by 888027_._3_._peg_._1807.
- Malonyl-acyl-carrierprotein- + 12-methyl-tetra-decanoyl-ACP → CO2 + ACP + 14-methyl-3-oxo-hexa-decanoyl-ACP in the cytosol. 12-methyl-tetra-decanoyl-ACP:malonyl-[acyl-carrier-protein] C-acyltransferase (decarboxylating) (EC 2.3.1.0), encoded by 888027_._3_._peg_._1797 and 888027_._3_._peg_._1801.
- NADPH + H+ + 14-methyl-3-oxo-hexa-decanoyl-ACP → NADP + 14-methyl-3-hydroxy-hexa-decanoyl-ACP in the cytosol. 14-methyl-3-oxo-hexa-decanoyl-ACP:NADP+ oxidoreductase (EC 1.1.1.0), no gene assigned.
- 14-methyl-3-hydroxy-hexa-decanoyl-ACP → H2O + 14-methyl-trans-hexa-dec-2-enoyl-ACP in the cytosol. 14-methyl-3-hydroxy-hexa-decanoyl-ACP hydro-lyase (EC 4.2.1.0), no gene assigned.
- NADH + H+ + 14-methyl-trans-hexa-dec-2-enoyl-ACP → NAD + 14-methyl-hexa-decanoyl-ACP in the cytosol. 14-methyl-trans-hexa-dec-2-enoyl-ACP:NAD+ oxidoreductase (A-specific) (EC 1.3.1.0), encoded by 888027_._3_._peg_._1807.
- → DNA replication in the cytosol. DNA replication, encoded by (888027_._3_._peg_._1755 or 888027_._3_._peg_._552) and 888027_._3_._peg_._1003 and 888027_._3_._peg_._1005 and 888027_._3_._peg_._1006 and 888027_._3_._peg_._1009 and 888027_._3_._peg_._1010 and 888027_._3_._peg_._1393 and 888027_._3_._peg_._1684 and 888027_._3_._peg_._1739 and 888027_._3_._peg_._1747 and 888027_._3_._peg_._1748 and 888027_._3_._peg_._249 and 888027_._3_._peg_._341 and 888027_._3_._peg_._359 and 888027_._3_._peg_._448 and 888027_._3_._peg_._48 and 888027_._3_._peg_._49 and 888027_._3_._peg_._533 and 888027_._3_._peg_._539.
- ATP + Guanidinoethyl methyl phosphate ⇌ ADP + H+ + N'-Phosphoguanidinoethyl methyl phosphate in the cytosol. ATP:guanidinoethyyl-methyl-phosphate phosphotransferase (EC 2.7.3.7), encoded by 888027_._3_._peg_._1457.
- ATP + H+ + ribose-5-phosphate ⇌ ADP + Ribose 1,5-bisphosphate in the cytosol. ATP:D-ribose-5-phosphate 1-phosphotransferase (EC 2.7.1.18), encoded by 888027_._3_._peg_._1611.
- CTP + 1,2-diisohexadecanoyl-sn-glycerol 3-phosphate ⇌ PPi + H+ + CDP-1,2-diisohexadecanoylglycerol in the cytosol. isohexadecanoyl-phosphatidate cytidylyltransferase (EC 2.7.7.41), encoded by 888027_._3_._peg_._306.
- CMP-N-acetylneuraminate + GT1a ⇌ CMP + H+ + GQ1 in the cytosol. rxn03463 (EC 2.4.99.8), encoded by 888027_._3_._peg_._367.
- H2O + LACT ⇌ D-Glucose + Galactose in the cytosol. Lactose galactohydrolase (EC 3.2.1.108, 3.2.1.23), encoded by 888027_._3_._peg_._190 or 888027_._3_._peg_._190.
- H2O + Maltopentaose ⇌ D-Glucose + Maltotetraose in the cytosol. Maltodextrin glucosidase (maltopentaose), encoded by 888027_._3_._peg_._855.
- H2O + Maltohexaose ⇌ D-Glucose + Maltopentaose in the cytosol. Maltodextrin glucosidase (maltohexaose), encoded by 888027_._3_._peg_._855.
- H2O + Maltotetraose ⇌ D-Glucose + Amylotriose in the cytosol. Maltodextrin glucosidase (maltotetraose), encoded by 888027_._3_._peg_._855.
- D-Glucose ⇌ D-Fructose in the cytosol. D-glucose aldose-ketose-isomerase (EC 5.3.1.5), encoded by 888027_._3_._peg_._1604.
- ATP + D-Fructose ⇌ ADP + H+ + D-fructose-6-phosphate in the cytosol. ATP:D-fructose 6-phosphotransferase (EC 2.7.1.1, 2.7.1.4), encoded by 888027_._3_._peg_._973.
- ITP + D-fructose-6-phosphate ⇌ H+ + IDP + D-fructose-1,6-bisphosphate in the cytosol. ITP:D-fructose-6-phosphate 1-phosphotransferase (EC 2.7.1.11), encoded by 888027_._3_._peg_._1037 or 888027_._3_._peg_._1038.
- UTP + D-fructose-6-phosphate ⇌ UDP + H+ + D-fructose-1,6-bisphosphate in the cytosol. UTP:D-fructose-6-phosphate 1-phosphotransferase (EC 2.7.1.11), encoded by 888027_._3_._peg_._1037 or 888027_._3_._peg_._1038.
- ADP + D-fructose-6-phosphate ⇌ AMP + 2 H+ + D-fructose-1,6-bisphosphate in the cytosol. ADP:D-fructose-6-phosphate 1-phosphotransferase (EC 2.7.1.146), encoded by 888027_._3_._peg_._1463.
- CTP + D-fructose-6-phosphate ⇌ H+ + CDP + D-fructose-1,6-bisphosphate in the cytosol. CTP:D-fructose-6-phosphate 1-phosphotransferase (EC 2.7.1.11), encoded by 888027_._3_._peg_._1037 or 888027_._3_._peg_._1038.
- NAD + D-mannitol-1-phosphate ⇌ NADH + H+ + D-fructose-6-phosphate in the cytosol. D-Mannitol-1-phosphate:NAD+ 5-oxidoreductase (EC 1.1.1.17), encoded by 888027_._3_._peg_._1436 or 888027_._3_._peg_._1436.
- D-mannose-6-phosphate ⇌ D-fructose-6-phosphate in the cytosol. D-mannose-6-phosphate aldose-ketose-isomerase (EC 5.3.1.8), encoded by 888027_._3_._peg_._974.
- D-glucose-6-phosphate ⇌ D-fructose-6-phosphate in the cytosol. D-glucose-6-phosphate aldose-ketose-isomerase (EC 5.3.1.9), encoded by 888027_._3_._peg_._1604.
- H2O + D-Fructose 2,6-bisphosphate ⇌ Phosphate + 2 H+ + D-fructose-6-phosphate in the cytosol. beta-D-fructose-2,6-bisphosphate 2-phosphohydrolase (EC 3.1.3.46), encoded by 888027_._3_._peg_._331.
- H2O + Maltoheptaose ⇌ D-Glucose + Maltohexaose in the cytosol. Maltodextrin glucosidase (maltoheptaose), encoded by 888027_._3_._peg_._855.
- H2O + GA1 ⇌ Galactose + GA2 in the cytosol. Gal-beta1->3GalNAc-beta1->4Gal-beta1->4Glc-beta1->1'Cer galactohydrolase (EC 3.2.1.23), encoded by 888027_._3_._peg_._190.
- ATP + Nucleoside phosphate ⇌ ADP + NDP in the cytosol. ATP:nucleoside-phosphate phosphotransferase (EC 2.7.4.4), encoded by 888027_._3_._peg_._361.
- L-Serine + Homocysteine ⇌ H2O + Cystathionine in the cytosol. L-Serine hydro-lyase (adding homocysteine) (EC 4.2.1.22), encoded by 888027_._3_._peg_._293 or 888027_._3_._peg_._293.
- CTP + 1,2-ditetradec-7-enoyl-sn-glycerol 3-phosphate ⇌ PPi + H+ + CDP-1,2-ditetradec-7-enoylglycerol in the cytosol. CDP-diacylglycerol synthetase (n-C14:1) (EC 2.7.7.41), encoded by 888027_._3_._peg_._306.
- H2S2O3 + O-Acetyl-L-serine + trdrd → Acetate + H+ + Sulfite + L-Cysteine + trdox in the cytosol. O3-acetyl-L-serine:thiosulfate 2-amino-2-carboxyethyltransferase (reducing, L-cysteine-forming) (EC 2.5.1.47, 2.5.1.49), encoded by 888027_._3_._peg_._405.
- CMP-N-acetylneuraminate + GD1a ⇌ CMP + H+ + GT1b in the cytosol. rxn03185 (EC 2.4.99.8), encoded by 888027_._3_._peg_._367.
- NAD + (R)-Mandelate ⇌ NADH + H+ + Benzoylformate in the cytosol. rxn02687 (EC 1.1.1.379, 1.2.1.-), encoded by 888027_._3_._peg_._314.
- ATP + Volemulose ⇌ ADP + Sedoheptulose 1-phosphate in the cytosol. ATP:sedoheptulose 1-phosphotransferase (EC 2.7.1.3), encoded by 888027_._3_._peg_._760.
- NADH + 2 H+ + Riboflavin ⇌ NAD + Reduced riboflavin in the cytosol. reduced-riboflavin:NAD+ oxidoreductase (EC 1.5.1.30, 1.5.1.41), encoded by 888027_._3_._peg_._370.
- NAD + TTP ⇌ NADP + H+ + dTDP in the cytosol. NAD kinase (dTTP) (EC 2.7.1.23), encoded by 888027_._3_._peg_._1510.
- H2O + gly-pro-L → Glycine + L-Proline in the cytosol. methionyl aminopeptidase, encoded by 888027_._3_._peg_._1486 or 888027_._3_._peg_._374.
- CTP + 1,2-diisotetradecanoyl-sn-glycerol 3-phosphate ⇌ PPi + H+ + CDP-1,2-diisotetradecanoylglycerol in the cytosol. isotetradecanoyl-phosphatidate cytidylyltransferase (EC 2.7.7.41), encoded by 888027_._3_._peg_._306.
- L-Lactate + Ubiquinone-8 → Pyruvate + Ubiquinol-8 in the cytosol. lactate oxidation (EC 1.1.2.3), encoded by 888027_._3_._peg_._927 or 888027_._3_._peg_._943.
- H2O + H+ + Biuret ⇌ CO2 + NH3 + Urea in the cytosol. Biuret amidohydrolase (EC 3.5.1.84), encoded by 888027_._3_._peg_._1675 or 888027_._3_._peg_._934.
- NADH + H+ + 14-methyl-trans-pentadec-2-enoyl-ACP → NAD + 14-methyl-pentadecanoyl-ACP in the cytosol. 14-methyl-trans-pentadec-2-enoyl-ACP:NAD+ oxidoreductase (A-specific) (EC 1.3.1.0), encoded by 888027_._3_._peg_._1807.
- ATP + NH3 + Undecaprenyl-diphospho-N-acetylmuramoyl-(N-acetylglucosamine)-L-alanyl-D-glutamyl-L-lysyl-D-alanyl-D-alanine → ADP + Phosphate + H+ + Undecaprenyl-diphospho-N-acetylmuramoyl-(N-acetylglucosamine)-L-alanyl-D-glutaminyl-L-lysyl-D-alanyl-D-alanine in the cytosol. Undecaprenyl-diphospho-N-acetylmuramoyl-(N-acetylglucosamine)- (EC 6.3.1.2), encoded by 888027_._3_._peg_._418.
- NADH + H+ + 10-methyl-trans-undec-2-enoyl-ACP → NAD + 10-methyl-undecanoyl-ACP in the cytosol. 10-methyl-trans-undec-2-enoyl-ACP:NAD+ oxidoreductase (A-specific) (EC 1.3.1.0), encoded by 888027_._3_._peg_._1807.
- Malonyl-acyl-carrierprotein- + 10-methyl-undecanoyl-ACP → CO2 + ACP + 12-methyl-3-oxo-tridecanoyl-ACP in the cytosol. 10-methyl-undecanoyl-ACP:malonyl-[acyl-carrier-protein] C-acyltransferase (decarboxylating) (EC 2.3.1.0), encoded by 888027_._3_._peg_._1797 and 888027_._3_._peg_._1801.
- NADH + H+ + 6-methyl-trans-hept-2-enoyl-ACP → NAD + 6-methyl-heptanoyl-ACP in the cytosol. 6-methyl-trans-hept-2-enoyl-ACP:NAD+ oxidoreductase (A-specific) (EC 1.3.1.0), encoded by 888027_._3_._peg_._1807.
- Malonyl-acyl-carrierprotein- + 6-methyl-heptanoyl-ACP → CO2 + ACP + 8-methyl-3-oxo-nonanoyl-ACP in the cytosol. 6-methyl-heptanoyl-ACP:malonyl-[acyl-carrier-protein] C-acyltransferase (decarboxylating) (EC 2.3.1.0), encoded by 888027_._3_._peg_._1797 and 888027_._3_._peg_._1801.
- H+ + dATP + GMP ⇌ GDP + dADP in the cytosol. guanylate kinase (GMP:dATP), encoded by 888027_._3_._peg_._361.
- NAD + 5beta-Cholestane-3alpha,7alpha,26-triol ⇌ NADH + H+ + 3alpha,7alpha-Dihydroxy-5beta-cholestan-26-al in the cytosol. rxn03282 (EC 1.1.1.1), encoded by 888027_._3_._peg_._107 or 888027_._3_._peg_._1813 or 888027_._3_._peg_._593.
- H2O + Brachiose → 2 D-Glucose in the cytosol. Isomaltose 6-alpha-D-glucanohydrolase (EC 3.2.1.10), encoded by 888027_._3_._peg_._855.
- → RNA transcription in the cytosol. RNA transcription, encoded by (888027_._3_._peg_._224 or 888027_._3_._peg_._225 or 888027_._3_._peg_._226) and 888027_._3_._peg_._1011 and 888027_._3_._peg_._1326 and 888027_._3_._peg_._1327 and 888027_._3_._peg_._1358 and 888027_._3_._peg_._301 and 888027_._3_._peg_._342 and 888027_._3_._peg_._907 and 888027_._3_._peg_._908.
- CTP + 1,2-didodecanoyl-sn-glycerol 3-phosphate ⇌ PPi + H+ + CDP-1,2-didodecanoylglycerol in the cytosol. CDP-diacylglycerol synthetase (n-C12:0) (EC 2.7.7.41), encoded by 888027_._3_._peg_._306.
- alpha-D-Hexose 1-phosphate ⇌ alpha-D-Hexose 6-phosphate in the cytosol. alpha-D-Hexose 1-phosphate 1,6-phosphomutase (EC 5.4.2.2), encoded by 888027_._3_._peg_._1176.
- H2O + Ala-Leu → L-Alanine + L-Leucine in the cytosol. aminopeptidase (EC 3.4.13.18), encoded by 888027_._3_._peg_._1486 or 888027_._3_._peg_._374.
- 24 CDPglycerol + Diglucosyl-1,2 diisotetradecanoylglycerol ⇌ 24 CMP + 24 H+ + Isotetradecanoyllipoteichoic acid (n=24), linked, unsubstituted in the cytosol. isotetradecanoyl-lipoteichoic acid synthesis (n=24), linked, unsubstituted (EC 2.7.8.12), encoded by 888027_._3_._peg_._1381.
- 24 ATP + 24 D-Alanine + Isotetradecanoyllipoteichoic acid (n=24), linked, unsubstituted → 24 PPi + 24 AMP + 48 H+ + Isotetradecanoyllipoteichoic acid (n=24), linked, D-alanine substituted in the cytosol. isotetradecanoyl-lipoteichoic acid synthesis (n=24), unlinked, D-alanine substituted, encoded by 888027_._3_._peg_._1074.
- 24 UDP-glucose + Isotetradecanoyllipoteichoic acid (n=24), linked, unsubstituted ⇌ 24 UDP + Isotetradecanoyllipoteichoic acid (n=24), linked, glucose substituted in the cytosol. isotetradecanoyl-lipoteichoic acid synthesis (n=24), linked, glucose substituted (EC 2.4.1.52), encoded by 888027_._3_._peg_._1384.
- NAD + Secondary alcohol ⇌ NADH + H+ + Ketone in the cytosol. Secondary_alcohol:NAD+ oxidoreductase (EC 1.1.1.1), encoded by 888027_._3_._peg_._107 or 888027_._3_._peg_._1813 or 888027_._3_._peg_._593.
- → Protein biosynthesis in the cytosol. Protein biosynthesis, encoded by (888027_._3_._peg_._425 or 888027_._3_._peg_._564) and 888027_._3_._peg_._1000 and 888027_._3_._peg_._1002 and 888027_._3_._peg_._1004 and 888027_._3_._peg_._1219 and 888027_._3_._peg_._1282 and 888027_._3_._peg_._1286 and 888027_._3_._peg_._1300 and 888027_._3_._peg_._1311 and 888027_._3_._peg_._1317 and 888027_._3_._peg_._1330 and 888027_._3_._peg_._1331 and 888027_._3_._peg_._1333 and 888027_._3_._peg_._1334 and 888027_._3_._peg_._1335 and 888027_._3_._peg_._1336 and 888027_._3_._peg_._1337 and 888027_._3_._peg_._1338 and 888027_._3_._peg_._1339 and 888027_._3_._peg_._1340 and 888027_._3_._peg_._1341 and 888027_._3_._peg_._1342 and 888027_._3_._peg_._1343 and 888027_._3_._peg_._1344 and 888027_._3_._peg_._1345 and 888027_._3_._peg_._1346 and 888027_._3_._peg_._1347 and 888027_._3_._peg_._1348 and 888027_._3_._peg_._1349 and 888027_._3_._peg_._1350 and 888027_._3_._peg_._1351 and 888027_._3_._peg_._1352 and 888027_._3_._peg_._1356 and 888027_._3_._peg_._1357 and 888027_._3_._peg_._1359 and 888027_._3_._peg_._1364 and 888027_._3_._peg_._1365 and 888027_._3_._peg_._1396 and 888027_._3_._peg_._1397 and 888027_._3_._peg_._1398 and 888027_._3_._peg_._1633 and 888027_._3_._peg_._1639 and 888027_._3_._peg_._1661 and 888027_._3_._peg_._1685 and 888027_._3_._peg_._1686 and 888027_._3_._peg_._1712 and 888027_._3_._peg_._1727 and 888027_._3_._peg_._1792 and 888027_._3_._peg_._1793 and 888027_._3_._peg_._228 and 888027_._3_._peg_._229 and 888027_._3_._peg_._311 and 888027_._3_._peg_._332 and 888027_._3_._peg_._336 and 888027_._3_._peg_._348 and 888027_._3_._peg_._358 and 888027_._3_._peg_._375 and 888027_._3_._peg_._376 and 888027_._3_._peg_._429 and 888027_._3_._peg_._430 and 888027_._3_._peg_._443 and 888027_._3_._peg_._444 and 888027_._3_._peg_._447 and 888027_._3_._peg_._487 and 888027_._3_._peg_._511 and 888027_._3_._peg_._556 and 888027_._3_._peg_._560 and 888027_._3_._peg_._571 and 888027_._3_._peg_._577 and 888027_._3_._peg_._729.
- CTP + 1,2-dihexadec-9-enoyl-sn-glycerol 3-phosphate ⇌ PPi + H+ + CDP-1,2-dihexadec-9-enoylglycerol in the cytosol. CDP-diacylglycerol synthetase (n-C16:1) (EC 2.7.7.41), encoded by 888027_._3_._peg_._306.
- CTP + 1,2-dianteisopentadecanoyl-sn-glycerol 3-phosphate ⇌ PPi + H+ + CDP-1,2-dianteisopentadecanoylglycerol in the cytosol. anteisopentadecanoyl-phosphatidate cytidylyltransferase (EC 2.7.7.41), encoded by 888027_._3_._peg_._306.
- 5 H2O + Dextrin → 6 D-Glucose in the cytosol. Maltodextrin glucosidase (dextrin), encoded by 888027_._3_._peg_._855.
- UDP-glucosamine ⇌ UDP-galactosamine in the cytosol. UDPglucosamine 4-epimerase (EC 5.1.3.16), encoded by 888027_._3_._peg_._681.
- H2O + Arbutin-6P ⇌ D-glucose-6-phosphate + Quinol in the cytosol. Arbutin 6-phosphate glucohydrolase (EC 3.2.1.86), encoded by 888027_._3_._peg_._1255 or 888027_._3_._peg_._223.
- H2O + Salicin-6P → D-glucose-6-phosphate + Saligenin in the cytosol. 6-phospho-beta-glucosidase, encoded by 888027_._3_._peg_._1255 or 888027_._3_._peg_._223.
- ATP + Phycite ⇌ ADP + D-Erythritol 4-phosphate in the cytosol. ATP:erythritol 4-phosphotransferase (EC 2.7.1.27), encoded by 888027_._3_._peg_._1099 or 888027_._3_._peg_._1100.
- hexadecanoyl-acp + Malonyl-acyl-carrierprotein- → CO2 + ACP + 3-Oxooctodecanoyl-ACP in the cytosol. 3-Oxooctodecanoyl-ACP:malonyl-[acyl-carrier-protein] C-acyltransferase (decarboxylating) (EC 2.3.1.0), encoded by 888027_._3_._peg_._1797 and 888027_._3_._peg_._1801.
- H2O + 5-Hydroxyisourate → CO2 + H+ + (R)-Allantoin in the cytosol. rxn04132, no gene assigned.
- 24 CDPglycerol + Diglucosyl-1,2 dianteisopentadecanoylglycerol ⇌ 24 CMP + 24 H+ + Anteisopentadecanoyllipoteichoic acid (n=24), linked, unsubstituted in the cytosol. anteisopentadecanoyl-lipoteichoic acid synthesis (n=24), linked, unsubstituted (EC 2.7.8.12), encoded by 888027_._3_._peg_._1381.
- 24 UDP-glucose + Anteisopentadecanoyllipoteichoic acid (n=24), linked, unsubstituted ⇌ 24 UDP + Anteisopentadecanoyllipoteichoic acid (n=24), linked, glucose substituted in the cytosol. anteisopentadecanoyl-lipoteichoic acid synthesis (n=24), linked, glucose substituted (EC 2.4.1.52), encoded by 888027_._3_._peg_._1384.
- 24 ATP + 24 D-Alanine + Anteisopentadecanoyllipoteichoic acid (n=24), linked, unsubstituted → 24 PPi + 24 AMP + 47 H+ + Anteisopentadecanoyllipoteichoic acid (n=24), linked, D-alanine substituted in the cytosol. anteisopentadecanoyl-lipoteichoic acid synthesis (n=24), unlinked, D-alanine substituted, encoded by 888027_._3_._peg_._1074.
- ATP + Protein histidine ⇌ ADP + H+ + Protein N-pros-phosphohistidine in the cytosol. ATP:protein-L-histidine N(pi)-phosphotransferase (EC 2.7.13.1), encoded by 888027_._3_._peg_._1598.
- L-Serine + Selenohomocysteine ⇌ H2O + Selenocystathionine in the cytosol. L-Serine hydro-lyase (adding homocysteine) (EC 4.2.1.22), encoded by 888027_._3_._peg_._293.
- CTP + 1,2-dioctadec-11-enoyl-sn-glycerol 3-phosphate ⇌ PPi + H+ + CDP-1,2-dioctadec-11-enoylglycerol in the cytosol. CDP-diacylglycerol synthetase (n-C18:1) (EC 2.7.7.41), encoded by 888027_._3_._peg_._306.
- CMP-N-acetylneuraminate + GM2 ⇌ CMP + H+ + GD2 in the cytosol. rxn06750 (EC 2.4.99.8), encoded by 888027_._3_._peg_._367.
- CTP + 1,2-dihexadecanoyl-sn-glycerol 3-phosphate ⇌ PPi + H+ + CDP-1,2-dihexadecanoylglycerol in the cytosol. CDP-diacylglycerol synthetase (n-C16:0) (EC 2.7.7.41), encoded by 888027_._3_._peg_._306.
- NADH + H+ + 4-methyl-trans-pent-2-enoyl-ACP → NAD + 4-methyl-pentanoyl-ACP in the cytosol. 4-methyl-trans-pent-2-enoyl-ACP:NAD+ oxidoreductase (A-specific) (EC 1.3.1.0), encoded by 888027_._3_._peg_._1807.
- Malonyl-acyl-carrierprotein- + 4-methyl-pentanoyl-ACP → CO2 + ACP + 6-methyl-3-oxo-heptanoyl-ACP in the cytosol. 4-methyl-pentanoyl-ACP:malonyl-[acyl-carrier-protein] C-acyltransferase (decarboxylating) (EC 2.3.1.0), encoded by 888027_._3_._peg_._1797 and 888027_._3_._peg_._1801.
- NADH + H+ + 12-methyl-trans-tridec-2-enoyl-ACP → NAD + 12-methyl-tridecanoyl-ACP in the cytosol. 12-methyl-trans-tridec-2-enoyl-ACP:NAD+ oxidoreductase (A-specific) (EC 1.3.1.0), encoded by 888027_._3_._peg_._1807.
- Malonyl-acyl-carrierprotein- + 12-methyl-tridecanoyl-ACP → CO2 + ACP + 14-methyl-3-oxo-pentadecanoyl-ACP in the cytosol. 12-methyl-tridecanoyl-ACP:malonyl-[acyl-carrier-protein] C-acyltransferase (decarboxylating) (EC 2.3.1.0), encoded by 888027_._3_._peg_._1797 and 888027_._3_._peg_._1801.
- Protein serine ⇌ [Protein]-D-serine in the cytosol. [Protein]-L-serine epimerase (EC 5.1.1.16), encoded by 888027_._3_._peg_._1444.
- ADP + ribose-5-phosphate ⇌ Phosphate + ADPribose in the cytosol. ADP:D-ribose-5-phosphate adenylyltransferase (EC 2.7.7.35), encoded by 888027_._3_._peg_._780.
- 24 CDPglycerol + Diglucosyl-1,2 diisopentadecanoylglycerol ⇌ 24 CMP + 24 H+ + Isopentadecanoyllipoteichoic acid (n=24), linked, unsubstituted in the cytosol. isopentadecanoyl-lipoteichoic acid synthesis (n=24), linked, unsubstituted (EC 2.7.8.12), encoded by 888027_._3_._peg_._1381.
- 24 UDP-glucose + Isopentadecanoyllipoteichoic acid (n=24), linked, unsubstituted ⇌ 24 UDP + Isopentadecanoyllipoteichoic acid (n=24), linked, glucose substituted in the cytosol. isopentadecanoyl-lipoteichoic acid synthesis (n=24), linked, glucose substituted (EC 2.4.1.52), encoded by 888027_._3_._peg_._1384.
- 24 ATP + 24 D-Alanine + Isopentadecanoyllipoteichoic acid (n=24), linked, unsubstituted → 24 PPi + 24 AMP + 48 H+ + Isopentadecanoyllipoteichoic acid (n=24), linked, D-alanine substituted in the cytosol. isopentadecanoyl-lipoteichoic acid synthesis (n=24), unlinked, D-alanine substituted, encoded by 888027_._3_._peg_._1074.
- CMP-N-acetylneuraminate + alpha-N-Acetylneuraminyl-2,3-beta-D-galactosyl-R ⇌ CMP + H+ + alpha-N-Acetylneuraminyl-2,8-alpha-N-acetylneuraminyl-2,3-beta-D- galactosyl-R in the cytosol. CMP-N-acetylneuraminate:alpha-N-acetylneuraminyl-2,3-beta-D-galactoside alpha-2,8-N-acetylneuraminyltransferase (EC 2.4.99.8), encoded by 888027_._3_._peg_._367.
- H2O + S-Methyl-3-phospho-1-thio-D-glycerate ⇌ Phosphate + H+ + S-Methyl-1-thio-D-glycerate in the cytosol. S-Methyl-3-phospho-1-thio-D-glycerate phosphohydrolase (EC 3.1.3.14), encoded by 888027_._3_._peg_._113.
- 3-Lysolecithin ⇌ 2-Lysolecithin in the cytosol. Lysolecithin 2,3-acylmutase (EC 5.4.1.1), encoded by 888027_._3_._peg_._1572.
- CTP + 1,2-diisopentadecanoyl-sn-glycerol 3-phosphate ⇌ PPi + H+ + CDP-1,2-diisopentadecanoylglycerol in the cytosol. isopentadecanoyl-phosphatidate cytidylyltransferase (EC 2.7.7.41), encoded by 888027_._3_._peg_._306.
- NAD + Dihydrolipoamide ⇌ NADH + H+ + Lipoamide in the cytosol. Dihydrolipoamide:NAD+ oxidoreductase (EC 1.8.1.4), encoded by 888027_._3_._peg_._1672.
- H2O + cellobiose 6-phoshate → D-Glucose + D-glucose-6-phosphate in the cytosol. 6-phospho-beta-D-glucosyl-(1->4)-D-glucose 6-phosphoglucohydrolase (EC 3.2.1.86), encoded by (888027_._3_._peg_._1255 or 888027_._3_._peg_._223) or (888027_._3_._peg_._1255 or 888027_._3_._peg_._223).
- NADH + H+ + 8-methyl-trans-non-2-enoyl-ACP → NAD + 8-methyl-nonanoyl-ACP in the cytosol. 8-methyl-trans-non-2-enoyl-ACP:NAD+ oxidoreductase (A-specific) (EC 1.3.1.0), encoded by 888027_._3_._peg_._1807.
- Malonyl-acyl-carrierprotein- + 8-methyl-nonanoyl-ACP → CO2 + ACP + 10-methyl-3-oxo-undecanoyl-ACP in the cytosol. 8-methyl-nonanoyl-ACP:malonyl-[acyl-carrier-protein] C-acyltransferase (decarboxylating) (EC 2.3.1.0), encoded by 888027_._3_._peg_._1797 and 888027_._3_._peg_._1801.
- 24 CDPglycerol + Diglucosyl-1,2 dimyristoylglycerol ⇌ 24 CMP + 24 H+ + Myristoyllipoteichoic acid (n=24), linked, unsubstituted in the cytosol. myristoyl-lipoteichoic acid synthesis (n=24), linked, unsubstituted (EC 2.7.8.12), encoded by 888027_._3_._peg_._1381.
- 24 ATP + 24 D-Alanine + Myristoyllipoteichoic acid (n=24), linked, unsubstituted → 24 PPi + 24 AMP + 50 H+ + Myristoyllipoteichoic acid (n=24), linked, D-alanine substituted in the cytosol. myristoyl-lipoteichoic acid synthesis (n=24), unlinked, D-alanine substituted, encoded by 888027_._3_._peg_._1074.
- 24 UDP-glucose + Myristoyllipoteichoic acid (n=24), linked, unsubstituted ⇌ 24 UDP + Myristoyllipoteichoic acid (n=24), linked, glucose substituted in the cytosol. myristoyl-lipoteichoic acid synthesis (n=24), linked, glucose substituted (EC 2.4.1.52), encoded by 888027_._3_._peg_._1384.
- ATP + NH3 + Undecaprenyl-diphospho-N-acetylmuramoyl--N-acetylglucosamine-L-ala-D-glu-meso-2-6-diaminopimeloyl-D-ala-D-ala → ADP + Phosphate + H+ + Undecaprenyl-diphospho-N-acetylmuramoyl-(N-acetylglucosamine)-L-alanyl-D-glutaminyl-meso-2,6-diaminopimeloyl-D-alanyl-D-alanine in the cytosol. Undecaprenyl-diphospho-N-acetylmuramoyl-(N-acetylglucosamine)- (EC 6.3.1.2), encoded by 888027_._3_._peg_._418.
- Phosphate + Glycogen ⇌ Glucose-1-phosphate + glycogen(n-1) in the cytosol. 1,4-alpha-glucan-branching enzyme, encoded by 888027_._3_._peg_._659.
- 45 CDPglycerol + N-Acetyl-beta-D-mannosaminyl-1,4-N-acetyl-D- glucosaminyldiphosphoundecaprenol ⇌ 45 CMP + 45 H+ + Prenol-45n teichoic acid in the cytosol. CDP-glycerol:poly(glycerophosphate) glycerophosphotransferase (EC 2.7.8.12), encoded by 888027_._3_._peg_._1381 and 888027_._3_._peg_._1381.
- 45 UDP-glucose + Prenol-45n teichoic acid ⇌ 45 UDP + Prenol-45n teichoic acid-glucose substituted in the cytosol. Poly(glycerol-phosphate) alpha-glucosyltransferase (EC 2.4.1.52), encoded by 888027_._3_._peg_._1384.
- 45 ATP + 45 D-Alanine + Prenol-45n teichoic acid → 45 PPi + 45 AMP + 90 H+ + Prenol-45n teichoic acid-alanine substituted in the cytosol. D-alanine-poly(phosphoribitol) ligase (EC 6.1.1.13), encoded by 888027_._3_._peg_._1071 and 888027_._3_._peg_._1072 and 888027_._3_._peg_._1074.
- AMP + Triphosphate ⇌ ADP + PPi in the cytosol. adenylate kinase (Inorganic triphosphate), encoded by 888027_._3_._peg_._1354.
- H2O + 5-Hydroxyisourate → CO2 + H+ + Allantoin in the cytosol. rxn04133, no gene assigned.
- 24 CDPglycerol + Diglucosyl-1,2 dipalmitoylglycerol ⇌ 24 CMP + 24 H+ + Palmitoyllipoteichoic acid (n=24), linked, unsubstituted in the cytosol. palmitoyl-lipoteichoic acid synthesis (n=24), linked, unsubstituted (EC 2.7.8.12), encoded by 888027_._3_._peg_._1381.
- 24 UDP-glucose + Palmitoyllipoteichoic acid (n=24), linked, unsubstituted ⇌ 24 UDP + Palmitoyllipoteichoic acid (n=24), linked, glucose substituted in the cytosol. palmitoyl-lipoteichoic acid synthesis (n=24), linked, glucose substituted (EC 2.4.1.52), encoded by 888027_._3_._peg_._1384.
- 24 ATP + 24 D-Alanine + Palmitoyllipoteichoic acid (n=24), linked, unsubstituted → 24 PPi + 24 AMP + 48 H+ + Palmitoyllipoteichoic acid (n=24), linked, D-alanine substituted in the cytosol. palmitoyl-lipoteichoic acid synthesis (n=24), unlinked, D-alanine substituted, encoded by 888027_._3_._peg_._1074.
- H2O2 + trdrd → 2 H2O + trdox in the cytosol. hydrogen peroxide reductase (thioredoxin) (EC 1.11.1.-), encoded by Thioredoxin.
- NADH + H+ + trans-Octodec-2-enoyl-ACP → NAD + Octodecanoyl-ACP in the cytosol. trans-Octodec-2-enoyl-ACP:NAD+ oxidoreductase (A-specific) (EC 1.3.1.0), encoded by 888027_._3_._peg_._1807.
- CMP-N-acetylneuraminate + GM1 ⇌ CMP + H+ + GD1b in the cytosol. rxn06759 (EC 2.4.99.8), encoded by 888027_._3_._peg_._367.
- CTP + 1,2-ditetradecanoyl-sn-glycerol 3-phosphate ⇌ PPi + H+ + CDP-1,2-ditetradecanoylglycerol in the cytosol. CDP-diacylglycerol synthetase (n-C14:0) (EC 2.7.7.41), encoded by 888027_._3_._peg_._306.
- 2-Dehydropantoate ⇌ Formaldehyde + 3-Methyl-2-oxobutanoate in the cytosol. 2-dehydropantoate formaldehyde-lyase (3-methyl-2-oxobutanoate-forming) (EC 2.1.2.11, 4.1.2.12), encoded by 888027_._3_._peg_._382.
- NAD + Formaldehyde + Mycothiol ⇌ NADH + H+ + S-Formylmycothiol in the cytosol. formaldehyde:NAD+ oxidoreductase (mycothiol-formylating) (EC 1.2.1.-, 1.2.1.66), encoded by 888027_._3_._peg_._314.
- H+ + ocdca + Glycerophosphoglycerol → H2O + 2-Acyl-sn-glycero-3-phosphoglycerol octadecanoyl in the cytosol. Lysophospholipase L2 (2-acylglycerophosphoglycerol, n-C18:0) (EC 3.1.1.5), no gene assigned.
- H+ + ocdca + 2-Acyl-sn-glycero-3-phosphoglycerol octadecanoyl → H2O + Phosphatidylglycerol dioctadecanoyl in the cytosol. Phospholipase A1 (phosphatidylglycerol, n-C18:0) (periplasm) (EC 3.1.1.32), no gene assigned.
- 2 Phosphatidylglycerol dioctadecanoyl → Glycerol + Stearoylcardiolipin (B. subtilis) in the cytosol. stearoyl-cardiolipin synthase, no gene assigned.
- H2O + Adenosine 3-5-bisphosphate → Phosphate + AMP in the cytosol. Adenosine 3',5'-bisphosphate 3'-phosphohydrolase (EC 3.1.3.7), no gene assigned.
- H+ + Glycerophosphoethanolamine + ocdca → H2O + 2-Acyl-sn-glycero-3-phosphoethanolamine (n-C18:0) in the cytosol. Lysophospholipase L2 (2-acylglycerophosphoethanolamine, n-C18:0) (EC 3.1.1.5), no gene assigned.
- H+ + ocdca + 2-Acyl-sn-glycero-3-phosphoethanolamine (n-C18:0) → H2O + phosphatidylethanolamine dioctadecanoyl in the cytosol. Phospholipase A1 (phosphatidylethanolamine, n-C18:0) (periplasm) (EC 3.1.1.32), no gene assigned.
- Isopentenyldiphosphate + all-trans-Hexaprenyl diphosphate → PPi + H+ + all-trans-Heptaprenyl diphosphate in the cytosol. trans-hexaprenyltranstransferase (EC 2.5.1.-, 2.5.1.30), no gene assigned.
- Isopentenyldiphosphate + all-trans-Heptaprenyl diphosphate → PPi + H+ + Farnesylfarnesylgeraniol in the cytosol. rxn12008 (EC 2.5.1.-), no gene assigned.
- O2 + 2 2-Octaprenylphenol → 2 2-Octaprenyl-6-hydroxyphenol in the cytosol. 2-octaprenylphenol hydroxylase, no gene assigned.
- O2 + 2-Octaprenyl-6-methoxyphenol → H2O + 2-Octaprenyl-6-methoxy-1,4-benzoquinone in the cytosol. 2-octaprenyl-6-methoxyphenol hydroxylase, no gene assigned.
- H2O + 30 UDP-glucose + 30 UDP-N-acetyl-D-galactosamine → 30 UDP + 30 H+ + 30 UMP + tcam in the cytosol. TECA4S, no gene assigned.
- ATP + H2CO3 + Holo-[carboxylase] ⇌ ADP + Phosphate + H+ + Carboxybiotin-carboxyl-carrier protein in the cytosol. biotin-carboxyl-carrier-protein:carbon-dioxide ligase (ADP-forming) (EC 6.3.4.14), encoded by 888027_._3_._peg_._1802 and 888027_._3_._peg_._1804.
- Acetyl-CoA + Carboxybiotin-carboxyl-carrier protein → Malonyl-CoA + Holo-[carboxylase] in the cytosol. Acetyl-CoA:carbon-dioxide ligase (ADP-forming) (EC 6.4.1.2), encoded by 888027_._3_._peg_._1805 and 888027_._3_._peg_._1806.
- S-Adenosyl-L-methionine + [Myelin basic protein]-arginine ⇌ S-Adenosyl-homocysteine + H+ + [Myelin basic protein]-N(omega)-methylarginine in the cytosol. S-Adenosyl-L-methionine:[myelin-basic-protein]-arginine Nw-methyltransferase (EC 2.1.1.126), encoded by 888027_._3_._peg_._1709.
- S-Adenosyl-homocysteine + H+ + Menaquinone 7 → S-Adenosyl-L-methionine + 2dmmq7 in the cytosol. S-adenosylmethione:2-demthylmenaquinone methyltransferase (menaquinone 7), no gene assigned.
- S-Adenosyl-L-methionine + 2-Demethylmenaquinone 8 → S-Adenosyl-homocysteine + H+ + Menaquinone 8 in the cytosol. S-adenosylmethione:2-demethylmenaquinone methyltransferase, no gene assigned.
- L-Lactate + Menaquinone 8 → Pyruvate + Menaquinol 8 in the cytosol. L-Lactate dehydrogenase (menaquinone) (EC 1.1.2.3), encoded by 888027_._3_._peg_._927 or 888027_._3_._peg_._943.
- NADH + CO2 + PPi + H+ + 2dmmq7 → NAD + 1-4-Dihydroxy-2-naphthoate + all-trans-Heptaprenyl diphosphate in the cytosol. 1,4-dihydroxy-2-naphthoate octaprenyltransferase, no gene assigned.